One subsystem of 2702.165 (emmamglass/bacterialvaginosis_interactions), a genome-scale metabolic model of Gardnerella vaginalis: 8 reactions and 6 genes.
The model file names no subsystems; reactions are grouped by the subsystem or pathway that their identifiers have in BiGG, VMH, KEGG or MetaCyc, so a group may be only a fragment of its pathway.
Identifiers like gvh:HMPREF9231_1087 are KEGG genes, often of other species, which seem to stand in for this genome's matching genes.

reaction | equation | compartment | EC | gene rule | PMID
Udp-N-Acetylmuramoyl-L-Alanyl-D-Glutamyl-L-Lysine:Alanyl-D-Alanine Ligase (Adp-Forming) | UDP-N-acetylmuramoyl-L-alanyl-D-glutamyl-L-lysine + ATP + Ala-Ala <-> UDP-N-acetylmuramoyl-L-alanyl-D-glutamyl-L-lysyl-D-alanyl-D-alanine + ADP + Phosphate + H+ | cytosol | 6.3.2.10 | gvh:HMPREF9231_1087 or slac:SKTS_14590 | -
Undecaprenyl-diphosphate phosphohydrolase | Bactoprenyl diphosphate + H2O -> Phosphate + 2 H+ + Undecaprenylphosphate | cytosol | 3.6.1.27 | sgg:SGGBAA2069_c17470 | -
Udpmurac(Oyl-L-Ala-D-Gamma-Glu-L-Lys-D-Ala-D-Ala):Undecaprenyl-Phosphate Phospho-N-Acetylmuramoyl-Pentapeptide-Transferase | Undecaprenylphosphate + UDPMurAc(oyl-L-Ala-D-gamma-Glu-L-Lys-D-Ala-D-Ala) <-> MurAc(oyl-L-Ala-D-gamma-Glu-L-Lys-D-Ala-D-Ala)-diphospho- undecaprenol + UMP | cytosol | 2.7.8.13 | gvh:HMPREF9231_1086 | -
Udp-N-Acetylmuramoyl-L-Alanyl-Gamma-D-Glutamyl-Meso-2,6-Diaminopimeloyl-D-Alanyl-D-Alanine:Undecaprenyl-Phosphate Phospho-N-Acetylmuramoyl-Pentapeptide-Transferase | UDP-N-acetylmuramoyl-L-alanyl-D-glutamyl-6-carboxy-L-lysyl-D-alanyl- D-alanine + Undecaprenylphosphate <-> Undecaprenyl-diphospho-N-acetylmuramoyl-L-alanyl-D-glutamyl-meso-2-6-diaminopimeloyl-D-alanyl-D-alanine + UMP | cytosol | 2.7.8.13 | gvh:HMPREF9231_1086 | -
Udp-N-Acetyl-D-Glucosamine:Undecaprenyl-Diphospho-N-Acetylmuramoyl-L-Alanyl-Gamma-D-Glutamyl-Meso-2,6-Diaminopimeloyl-D-Alanyl-D-Alanine 4-Beta-N-Acetylglucosaminlytransferase | Undecaprenyl-diphospho-N-acetylmuramoyl-L-alanyl-D-glutamyl-meso-2-6-diaminopimeloyl-D-alanyl-D-alanine + UDP-N-acetylglucosamine <-> Undecaprenyl-diphospho-N-acetylmuramoyl--N-acetylglucosamine-L-ala-D-glu-meso-2-6-diaminopimeloyl-D-ala-D-ala + UDP | cytosol | 2.4.1.227 | gvh:HMPREF9231_1083 or lxy:O159_16300 | -
Udp-N-Acetyl-D-Glucosamine:N-Acetyl-Alpha-D-Muramyl(Oyl-L-Ala-Gamma-D-Glu-L-Lys-D-Ala-D-Ala)-Diphosphoundecaprenol 4-Beta-N-Acetylglucosaminlytransferase | UDP-N-acetylglucosamine + MurAc(oyl-L-Ala-D-gamma-Glu-L-Lys-D-Ala-D-Ala)-diphospho- undecaprenol <-> Undecaprenyl-diphospho-N-acetylmuramoyl-(N-acetylglucosamine)-L-alanyl-gamma-D-glutamyl-L-lysyl-D-alanyl-D-alanine + UDP | cytosol | 2.4.1.227 | gvh:HMPREF9231_1083 or lxy:O159_16300 | -
UDP-N-acetylmuramoyl-L-alanyl-D-glutamate:L-lysine ligase | ATP + L-Lysine + UDP-N-acetylmuramoyl-L-alanyl-D-glutamate -> UDP-N-acetylmuramoyl-L-alanyl-gamma-D-glutamyl-L-lysine + ADP + Phosphate + H+ | cytosol | 6.3.2.7 | - | -
UDP-N-acetylmuramoyl-L-alanyl-D-glutamyl-L-lysine:alanyl-D-alanine | UDP-N-acetylmuramoyl-L-alanyl-gamma-D-glutamyl-L-lysine + ATP + Ala-Ala -> UDPMurAc(oyl-L-Ala-D-gamma-Glu-L-Lys-D-Ala-D-Ala) + ADP + Phosphate + H+ | cytosol | 6.3.2.10 | - | -

Subsystem: Peptidoglycan biosynthesis